B_longum_NCC2705 (cumbof/muODE): L-alanine biosynthesis I
Organism: an organism or community that the file does not name
4 reactions and 2 genes.

1. L-Leucine:2-oxoglutarate aminotransferase (rxn00806_c0), EC 2.6.1.42
   2-Oxoglutarate + L-Leucine ⇌ L-Glutamate + 4MOP  (cytosol)
   Genes: NC_004307_2_539
   KEGG R01090; MetaNetX MNXR96229

2. L-Valine:2-oxoglutarate aminotransferase (rxn00903_c0), EC 2.6.1.42
   2-Oxoglutarate + L-Valine ⇌ L-Glutamate + 3-Methyl-2-oxobutanoate  (cytosol)
   Genes: NC_004307_2_539
   KEGG R01214; MetaNetX MNXR96230

3. L-Isoleucine:2-oxoglutarate aminotransferase (rxn01575_c0), EC 2.6.1.42
   2-Oxoglutarate + L-Isoleucine ⇌ L-Glutamate + 3MOP  (cytosol)
   Genes: NC_004307_2_539
   KEGG R02199; MetaNetX MNXR96228

4. L-Valine:pyruvate aminotransferase (rxn00904_c0), EC 2.6.1.66
   Pyruvate + L-Valine ⇌ L-Alanine + 3-Methyl-2-oxobutanoate  (cytosol)
   Genes: NC_004307_2_1760
   KEGG R01215; MetaNetX MNXR105217

Genes: NC_004307_2_539, NC_004307_2_1760